# Cardiolipin Biosynthesis CL(13:0/i-14:0/16:0/17:0) (SMP0197412)

Organism: Homo sapiens
Category: Metabolic

## Description
Cardiolipin (CL) is an important component of the inner mitochondrial membrane where it constitutes about 20% of the total lipid composition. It is essential for the optimal function of numerous enzymes that are involved in mitochondrial energy metabolism (Wikipedia). Cardiolipin biosynthesis occurs mainly in the mitochondria, but there also exists an alternative synthesis route for CDP-diacylglycerol that takes place in the endoplasmic reticulum. This second route may supplement this pathway. All membrane-localized enzymes are coloured dark green in the image. First, dihydroxyacetone phosphate (or glycerone phosphate) from glycolysis is used by the cytosolic enzyme glycerol-3-phosphate dehydrogenase [NAD(+)] to synthesize sn-glycerol 3-phosphate. Second, the mitochondrial outer membrane enzyme glycerol-3-phosphate acyltransferase esterifies an acyl-group to the sn-1 position of sn-glycerol 3-phosphate to form 1-acyl-sn-glycerol 3-phosphate (lysophosphatidic acid or LPA). Third, the enzyme 1-acyl-sn-glycerol-3-phosphate acyltransferase converts LPA into phosphatidic acid (PA or 1,2-diacyl-sn-glycerol 3-phosphate) by esterifying an acyl-group to the sn-2 position of the glycerol backbone. PA is then transferred to the inner mitochondrial membrane to continue cardiolipin synthesis. Fourth, magnesium-dependent phosphatidate cytidylyltransferase catalyzes the conversion of PA into CDP-diacylglycerol. Fifth, CDP-diacylglycerol--glycerol-3-phosphate 3-phosphatidyltransferase synthesizes phosphatidylglycerophosphate (PGP). Sixth, phosphatidylglycerophosphatase and protein-tyrosine phosphatase dephosphorylates PGP to form phosphatidylglycerol (PG). Last, cardiolipin synthase catalyzes the synthesis of cardiolipin by transferring a phosphatidyl group from a second CDP-diacylglycerol to PG. It requires a divalent metal cation cofactor.

## Reactions among these elements
1. Dihydroxyacetone phosphate + NADH => Glycerol 3-phosphate + NAD; catalyst: Glycerol-3-phosphate dehydrogenase [NAD(+)], cytoplasmic (GPD1)

## Proteins
Glycerol-3-phosphate dehydrogenase [NAD(+)], cytoplasmic (GPD1, P21695); 1-Acyl-sn-glycerol-3-phosphate acyltransferase epsilon (AGPAT5, Q9NUQ2); Phosphatidate cytidylyltransferase 2 (CDS2, O95674); CDP-diacylglycerol--glycerol-3-phosphate 3-phosphatidyltransferase, mitochondrial (PGS1, Q32NB8); Phosphatidylglycerophosphatase and protein-tyrosine phosphatase 1 (PTPMT1, Q8WUK0); Cardiolipin synthase (CRLS1, Q9UJA2); Glycerol-3-phosphate acyltransferase

## Genes in the diagram
GPAM

## Metabolites
Coenzyme A; Cytidine monophosphate; Cytidine triphosphate; Dihydroxyacetone phosphate; Glycerol 3-phosphate; Hydrogen Ion; Isotetradecanoyl-CoA; NAD; NADH; PG(16:0/16:0); Phosphate; Pyrophosphate; Tridecanoyl-CoA; Water

## References
PMID 16678169, PMID 21173190, PMID 22409430, PMID 18238778, PMID 16460752, PMID 24549054, PMID 7772607, PMID 14702039, PMID 17974005